A KEGG organism pathway
Organism: Streptococcus sp. KHUD_013
Projected from a reference pathway through KEGG orthologs, so not all of it need apply to this organism.
Only part of this genome's gene assignments is listed here.

Reactions
  Orotate + 5-Phospho-alpha-D-ribose 1-diphosphate <=> Orotidine 5'-phosphate. Orotidine 5'-phosphate + Diphosphate <=> Orotate + 5-Phospho-alpha-D-ribose 1-diphosphate (R01870, EC 2.4.2.10). Catalysed by orotate phosphoribosyltransferase: pyrE (ACOXXR_05255).
  dTMP => dTDP. ATP + dTMP <=> ADP + dTDP (R02094, EC 2.7.4.9). Catalysed by dTMP kinase: tmk (ACOXXR_02530).
  Uridine => UMP. ATP + Uridine <=> ADP + UMP (R00964, EC 2.7.1.48). Catalysed by uridine kinase: udk (ACOXXR_05910).
  Uridine => UMP. UTP + Uridine <=> UDP + UMP (R00967). Catalysed by uridine kinase: udk.
  Uridine => UMP. GTP + Uridine <=> GDP + UMP (R00968, EC 2.7.1.48). Catalysed by uridine kinase: udk.
  Uridine => UMP. ITP + Uridine <=> IDP + UMP (R00970). Catalysed by uridine kinase: udk.
  Uridine => UMP. dGTP + Uridine <=> dGDP + UMP (R01880). Catalysed by uridine kinase: udk.
  Uridine => UMP. dTTP + Uridine <=> dTDP + UMP (R02097). Catalysed by uridine kinase: udk.
  Uridine => UMP. dCTP + Uridine <=> dCDP + UMP (R02327). Catalysed by uridine kinase: udk.
  Uridine => UMP. dUTP + Uridine <=> dUDP + UMP (R02332). Catalysed by uridine kinase: udk.
  dUMP => dUDP. ATP + dUMP <=> ADP + dUDP (R02098, EC 2.7.4.9). Catalysed by dTMP kinase: tmk.
  Cytidine => CMP. ATP + Cytidine <=> ADP + CMP (R00513, EC 2.7.1.48). Catalysed by uridine kinase: udk.
  Cytidine => CMP. UTP + Cytidine <=> UDP + CMP (R00516). Catalysed by uridine kinase: udk.
  Cytidine => CMP. GTP + Cytidine <=> GDP + CMP (R00517, EC 2.7.1.48). Catalysed by uridine kinase: udk.
  Cytidine => CMP. dATP + Cytidine <=> dADP + CMP (R01548). Catalysed by uridine kinase: udk.
  Cytidine => CMP. dGTP + Cytidine <=> dGDP + CMP (R02091). Catalysed by uridine kinase: udk.
  Cytidine => CMP. dCTP + Cytidine <=> dCDP + CMP (R02371). Catalysed by uridine kinase: udk.
  Cytidine => CMP. dUTP + Cytidine <=> dUDP + CMP (R02372). Catalysed by uridine kinase: udk.

This pathway is Pyrimidine metabolism - Streptococcus sp. KHUD_013.
KEGG pathway stkk00240
Class: Metabolism > Nucleotide metabolism
